Path2Models BMID000000141772: Reactions with no subsystem (part 5 of 6)
Organism: Escherichia coli O45:K1 (strain S88 / ExPEC)
898 reactions and 737 genes.

602. MNXR57541_i, EC 2.1.1.221
   H(+) + S-adenosyl-L-homocysteine + N1-methylguanine9 in tRNA <-> guanine9 in tRNA + S-adenosyl-L-methionine  (intracellular)
   Genes: MetaCyc_GJWP_2782_MONOMER

603. MNXR57388_i, EC 2.1.1.173
   H(+) + N2-methylguanine2445 in 23S rRNA + S-adenosyl-L-homocysteine <-> guanine2445 in 23S rRNA + S-adenosyl-L-methionine  (intracellular)
   Genes: MetaCyc_GJWP_970_MONOMER

604. MNXR24845_i, EC 2.1.1.33
   S-adenosyl-L-homocysteine + N7-methylguanine46 in tRNA <-> guanine46 in tRNA + S-adenosyl-L-methionine  (intracellular)
   Genes: MetaCyc_GJWP_3231_MONOMER

605. MNXR61903_i, EC 2.1.1.80
   S-adenosyl-L-methionine + peptidyl-glutamate <-> a protein-L-glutamate--O5-methyl-ester + S-adenosyl-L-homocysteine  (intracellular)
   Genes: MetaCyc_GJWP_1938_MONOMER

606. MNXR62022_i, EC 3.1.1.61
   methanol + peptidyl-glutamate <-> a protein-L-glutamate--O5-methyl-ester + H2O  (intracellular)
   Genes: MetaCyc_GJWP_1937_MONOMER

607. MNXR63937_i
   S-adenosyl-L-homocysteine + a protein containing methylthiolated aspartate <-> S-adenosyl-L-methionine + protein polypeptide chain  (intracellular)
   Genes: MetaCyc_GJWP_857_MONOMER

608. MNXR61741_i, EC 3.4.11.-, 3.4.11.13, 3.4.11.22, 3.4.11.23
   H2O + protein polypeptide chain <-> an L-amino acid + a peptide  (intracellular)
   Genes: MetaCyc_GJWP_229_MONOMER or MetaCyc_GJWP_2570_MONOMER or MetaCyc_GJWP_2691_MONOMER

609. MNXR36926_i, EC 3.4.13.9
   L-proline + an L-amino acid <-> a dipeptide with proline at carboxy terminal + H2O  (intracellular)
   Genes: MetaCyc_GJWP_270_MONOMER or MetaCyc_GJWP_4278_MONOMER

610. amino-acid racemase (MNXR14764_i), EC 5.1.1.10
   an L-amino acid <-> a D-amino acid  (intracellular)
   Genes: MetaCyc_GJWP_3753_MONOMER
   KEGG R01265

611. N-Methyl-L-amino-acid:oxygen oxidoreductase (demethylating) (MNXR14763_i), EC 1.5.3.2
   hydrogen peroxide + an L-amino acid + formaldehyde <-> N-methyl-L-amino acid + H2O + dioxygen  (intracellular)
   Genes: MetaCyc_GJWP_1072_MONOMER
   KEGG R01264

612. MNXR3652_i, EC 1.5.3.2
   H2O + N(alpha)-methyl-L-tryptophan zwitterion + dioxygen <-> hydrogen peroxide + formaldehyde + L-tryptophan zwitterion  (intracellular)
   Genes: MetaCyc_GJWP_1072_MONOMER

613. methanol:hydrogen-peroxide oxidoreductase (MNXR4427_i), EC 1.11.1.21, 1.11.1.6, 1.11.1.7
   2 H2O + formaldehyde <-> methanol + hydrogen peroxide  (intracellular)
   Genes: ECS88_1784 or ECS88_4398
   KEGG R00602

614. MNXR22497_i, EC 3.1.1.11
   methanol + a homogalacturonan <-> methylesterified 1,4-α-D-galacturonosyl + H2O  (intracellular)
   Genes: MetaCyc_GJWP_794_MONOMER

615. MNXR37225_i, EC 3.1.1.11
   H2O + a pectin <-> methanol + a pectate  (intracellular)
   Genes: MetaCyc_GJWP_794_MONOMER

616. R09093 (MNXR18591_i)
   (6R)-5,10-methylenetetrahydrofolate + H2O <-> formaldehyde + (6S)-5,6,7,8-tetrahydrofolate  (intracellular)
   KEGG R09093

617. MNXR62026_i, EC 2.1.2.9
   (6S)-5,6,7,8-tetrahydrofolate + N-formylmethionyl-tRNA(fMet) <-> 10-formyltetrahydrofolate(2-) + L-methionyl-tRNA(fMet)  (intracellular)
   Genes: MetaCyc_GJWP_3663_MONOMER

618. MNXR22215_i
   2 Fe(2+) + 2 dioxygen <-> 2 Fe(3+) + 2 superoxide  (intracellular)

619. MNXR24167_i
   2 H(+) + menadione + 2 superoxide <-> menadiol + 2 dioxygen  (intracellular)
   Genes: MetaCyc_GJWP_3402_MONOMER

620. L-phenylalanine,tetrahydrobiopterin:oxygen oxidoreductase(4-hydroxylating) (MNXR4244_i), EC 1.14.16.1
   5,6,7,8-tetrahydrobiopterin + dioxygen + L-phenylalanine <-> 4a-hydroxytetrahydrobiopterin + L-tyrosine zwitterion  (intracellular)
   KEGG R07211

621. MNXR61958_i, EC 2.3.2.2
   5-L-glutamyl amino acid + a peptide <-> a (5-L-glutamyl)-L-peptide + an L-amino acid  (intracellular)
   Genes: MetaCyc_GJWP_3829_MONOMER

622. MNXR61739_i, EC 3.4.11.1, 3.4.11.14, 3.4.11.16, 3.4.11.9, 3.4.16.5, 3.4.17.1, 3.4.17.18, 3.4.17.19
   H2O + a peptide <-> an L-amino acid + a peptide  (intracellular)
   Genes: MetaCyc_GJWP_229_MONOMER or MetaCyc_GJWP_2570_MONOMER or MetaCyc_GJWP_4812_MONOMER or MetaCyc_GJWP_3174_MONOMER

623. MNXR61746_i, EC 3.4.11.4
   H2O + tripeptide <-> an L-amino acid + dipeptide  (intracellular)
   Genes: MetaCyc_GJWP_1142_MONOMER

624. MNXR61756_i, EC 3.4.14.2, 3.4.14.4, 3.4.15.1, 3.4.15.4, 3.4.15.5
   H2O + oligopeptide <-> a peptide + dipeptide  (intracellular)
   Genes: MetaCyc_GJWP_1619_MONOMER

625. MNXR61742_i, EC 3.4.11.15, 3.4.11.20, 3.4.11.21, 3.4.11.3, 3.4.11.6, 3.4.18.1, 3.4.21.-, 3.4.21.1, 3.4.21.10, 3.4.21.100, 3.4.21.102, 3.4.21.103, 3.4.21.106, 3.4.21.107, 3.4.21.108, 3.4.21.109, 3.4.21.112, 3.4.21.117, 3.4.21.118, 3.4.21.12, 3.4.21.19, 3.4.21.2, 3.4.21.20, 3.4.21.25, 3.4.21.26, 3.4.21.3, 3.4.21.34, 3.4.21.35, 3.4.21.36, 3.4.21.37, 3.4.21.39, 3.4.21.4, 3.4.21.48, 3.4.21.49, 3.4.21.50, 3.4.21.53, 3.4.21.57, 3.4.21.59, 3.4.21.61, 3.4.21.62, 3.4.21.63, 3.4.21.64, 3.4.21.65, 3.4.21.66, 3.4.21.67, 3.4.21.70, 3.4.21.71, 3.4.21.76, 3.4.21.78, 3.4.21.79, 3.4.21.80, 3.4.21.81, 3.4.21.82, 3.4.21.90, 3.4.21.91, 3.4.21.92, 3.4.21.93, 3.4.21.94, 3.4.21.96, 3.4.21.97, 3.4.21.99, 3.4.22.1, 3.4.22.10, 3.4.22.15, 3.4.22.16, 3.4.22.2, 3.4.22.25, 3.4.22.27, 3.4.22.3, 3.4.22.30, 3.4.22.31, 3.4.22.32, 3.4.22.33, 3.4.22.34, 3.4.22.35, 3.4.22.37, 3.4.22.38, 3.4.22.39, 3.4.22.41, 3.4.22.42, 3.4.22.43, 3.4.22.44, 3.4.22.46, 3.4.22.47, 3.4.22.48, 3.4.22.50, 3.4.22.51, 3.4.22.52, 3.4.22.6, 3.4.22.67, 3.4.22.7, 3.4.22.8, 3.4.23.1, 3.4.23.12, 3.4.23.16, 3.4.23.18, 3.4.23.19, 3.4.23.2, 3.4.23.20, 3.4.23.21, 3.4.23.22, 3.4.23.23, 3.4.23.24, 3.4.23.25, 3.4.23.26, 3.4.23.28, 3.4.23.29, 3.4.23.3, 3.4.23.30, 3.4.23.31, 3.4.23.32, 3.4.23.34, 3.4.23.40, 3.4.23.41, 3.4.23.42, 3.4.23.44, 3.4.23.47, 3.4.23.49, 3.4.23.5, 3.4.24.1, 3.4.24.11, 3.4.24.12, 3.4.24.15, 3.4.24.17, 3.4.24.18, 3.4.24.20, 3.4.24.21, 3.4.24.22, 3.4.24.23, 3.4.24.24, 3.4.24.25, 3.4.24.26, 3.4.24.27, 3.4.24.28, 3.4.24.29, 3.4.24.30, 3.4.24.31, 3.4.24.33, 3.4.24.34, 3.4.24.35, 3.4.24.36, 3.4.24.37, 3.4.24.38, 3.4.24.39, 3.4.24.40, 3.4.24.41, 3.4.24.42, 3.4.24.43, 3.4.24.44, 3.4.24.45, 3.4.24.46, 3.4.24.47, 3.4.24.48, 3.4.24.49, 3.4.24.50, 3.4.24.51, 3.4.24.52, 3.4.24.53, 3.4.24.54, 3.4.24.6, 3.4.24.60, 3.4.24.61, 3.4.24.62, 3.4.24.63, 3.4.24.65, 3.4.24.66, 3.4.24.67, 3.4.24.69, 3.4.24.72, 3.4.24.73, 3.4.24.74, 3.4.24.78, 3.4.24.81, 3.4.24.83, 3.4.24.85, 3.4.25.1, 5.3.4.1
   protein polypeptide chain <-> a peptide  (intracellular)
   Genes: MetaCyc_GJWP_561_MONOMER or MetaCyc_GJWP_1881_MONOMER or MetaCyc_GJWP_639_MONOMER or MetaCyc_GJWP_3160_MONOMER or MetaCyc_GJWP_4291_MONOMER or MetaCyc_GJWP_3797_MONOMER or MetaCyc_GJWP_1817_MONOMER or MetaCyc_GJWP_3531_MONOMER or MetaCyc_GJWP_3610_MONOMER or MetaCyc_GJWP_5190_MONOMER or MetaCyc_GJWP_593_MONOMER or MetaCyc_GJWP_598_MONOMER or MetaCyc_GJWP_429_MONOMER or MetaCyc_GJWP_2492_MONOMER or MetaCyc_GJWP_4993_MONOMER or MetaCyc_GJWP_426_MONOMER or MetaCyc_GJWP_4360_MONOMER

626. MNXR61783_i, EC 3.4.21.83, 3.4.24.16, 3.4.24.70
   oligopeptide <-> a peptide  (intracellular)
   Genes: MetaCyc_GJWP_1817_MONOMER or MetaCyc_GJWP_3531_MONOMER or MetaCyc_GJWP_3610_MONOMER or MetaCyc_GJWP_1899_MONOMER or MetaCyc_GJWP_3887_MONOMER

627. MNXR61809_i, EC 3.4.24.57
   H2O + a O-sialoglycoprotein <-> a peptide  (intracellular)
   Genes: MetaCyc_GJWP_3448_MONOMER

628. MNXR61807_i, EC 3.4.24.-, 3.4.24.55, 3.4.24.76, 3.4.24.77
   H2O + protein polypeptide chain <-> a peptide  (intracellular)
   Genes: MetaCyc_GJWP_1817_MONOMER or MetaCyc_GJWP_3531_MONOMER or MetaCyc_GJWP_3610_MONOMER or MetaCyc_GJWP_3103_MONOMER

629. MNXR61806_i, EC 3.4.24.32, 3.5.1.28
   H2O + peptidoglycan <-> N-acetylmuramate + a peptide  (intracellular)
   Genes: MetaCyc_GJWP_2952_MONOMER or MetaCyc_GJWP_114_MONOMER or MetaCyc_GJWP_2616_MONOMER or MetaCyc_GJWP_3099_MONOMER or MetaCyc_GJWP_4720_MONOMER

630. MNXR61801_i, EC 3.4.23.43
   a cleaved type IV prepillin + a peptide <-> a type IV prepillin  (intracellular)
   Genes: MetaCyc_GJWP_3710_MONOMER

631. MNXR61786_i, EC 3.4.21.89
   H2O + a peptide with a leader sequence <-> a leader sequence + a peptide  (intracellular)
   Genes: MetaCyc_GJWP_2734_MONOMER

632. MNXR61766_i, EC 3.4.19.5
   H2O + protein polypeptide chain <-> aspartate(1-) + protein polypeptide chain  (intracellular)
   Genes: MetaCyc_GJWP_4910_MONOMER

633. L-Leucyl-tRNA:protein leucyltransferase (MNXR59540_i), EC 2.3.2.6
   Leu-tRNA(Leu) + protein polypeptide chain <-> L-leucyl-protein + polynucleotide  (intracellular)
   Genes: MetaCyc_GJWP_917_MONOMER
   KEGG R03813

634. MNXR63935_i, EC 2.5.1.75
   Dimethylallyl diphosphate + polynucleotide <-> diphosphate(3-) + a tRNA containing N6-dimethylallyladenosine  (intracellular)
   Genes: MetaCyc_GJWP_4722_MONOMER

635. MNXR55353_i, EC 6.2.1.3
   diphosphate(3-) + (Z)-15-tetracosenoyl-CoA + AMP <-> CoA + ATP + nervonate  (intracellular)
   Genes: MetaCyc_GJWP_1854_MONOMER

636. MNXR62726_i, EC 6.2.1.3
   diphosphate(3-) + AMP + eicosapentaenoyl-CoA <-> CoA + all-cis-5,8,11,14,17-icosapentaenoate + ATP  (intracellular)
   Genes: MetaCyc_GJWP_1854_MONOMER

637. MNXR22341_i, EC 6.2.1.3
   diphosphate(3-) + AMP + 3-[(3aS,4S,7aS)-7a-methyl-1,5-dioxo-octahydro-1H-inden-4-yl]propanoyl-CoA <-> CoA + ATP + 9,17-dioxo-1,2,3,4,10,19-hexanorandrostan-5-oate  (intracellular)
   Genes: MetaCyc_GJWP_1854_MONOMER

638. MNXR2041_i, EC 6.2.1.2, 6.2.1.3
   diphosphate(3-) + AMP + octanoyl-CoA(4-) <-> CoA + ATP + octanoate  (intracellular)

639. MNXR55347_i, EC 6.2.1.3
   diphosphate(3-) + AMP + α-linolenoyl-CoA <-> CoA + ATP + alpha-linolenate  (intracellular)
   Genes: MetaCyc_GJWP_1854_MONOMER

640. MNXR21418_i, EC 2.7.7.80
   a carboxy-adenylated small subunit of molybdopterin synthase + diphosphate(3-) <-> a small subunit of molybdopterin synthase + ATP  (intracellular)
   Genes: MetaCyc_GJWP_848_MONOMER

641. MNXR63502_i, EC 2.7.7.75
   H(+) + ATP + molybdopterin(3-) <-> diphosphate(3-) + adenylyl-molybdopterin  (intracellular)
   Genes: MetaCyc_GJWP_9_MONOMER

642. adenylyl-molybdopterin:molybdate molybdate transferase (AMP-forming) (MNXR61222_i), EC 2.10.1.1
   H(+) + molybdic acid + adenylyl-molybdopterin <-> 3 H(+) + AMP + H2O + MoO2-molybdopterin cofactor  (intracellular)
   Genes: MetaCyc_GJWP_849_MONOMER
   KEGG R09735

643. MNXR24870_i, EC 2.7.7.59
   diphosphate(3-) + a uridylylated PII protein <-> a PII protein + UTP (3-)  (intracellular)
   Genes: MetaCyc_GJWP_177_MONOMER

644. MNXR37323_i, EC 6.2.1.-
   diphosphate(3-) + AMP + OPC8-CoA <-> CoA + ATP + 3-oxo-2-(cis-2'-pentenyl)-cyclopentane-1-octanoate  (intracellular)

645. CTP:N-acylneuraminate cytidylyltransferase (MNXR57146_i), EC 2.7.7.43
   diphosphate(3-) + CMP-N-acyl-beta-neuraminate <-> N-acylneuraminate + CTP(3-)  (intracellular)
   Genes: MetaCyc_GJWP_3316_MONOMER
   KEGG R02599

646. MNXR63945_i, EC 3.1.7.2
   H(+) + diphosphate(3-) + GTP <-> H(+) + guanosine 3'-diphosphate 5'-triphosphate + H2O  (intracellular)
   Genes: MetaCyc_GJWP_4050_MONOMER

647. diphosphate phosphohydrolase (MNXR4373_i), EC 3.6.1.1
   H(+) + 2 phosphate <-> diphosphate(3-) + H2O  (intracellular)
   Genes: MetaCyc_GJWP_4781_MONOMER
   KEGG R00004

648. MNXR55224_i, EC 2.5.1.74
   H(+) + 1,4-dihydroxy-2-naphthoate + all-trans-Octaprenyl diphosphate <-> diphosphate(3-) + CO(2) + 2-demethylmenaquinol-8  (intracellular)
   Genes: MetaCyc_GJWP_4358_MONOMER

649. 2-Oxoglutarate carboxy-lyase (MNXR4004_i), EC 4.1.1.71
   H(+) + 2-oxoglutarate <-> CO(2) + 4-oxobutanoate  (intracellular)
   Genes: MetaCyc_GJWP_748_MONOMER
   KEGG R00272

650. 4-(phosphonooxy)threonine:NAD oxidoreductase (MNXR16307_i), EC 1.1.1.262
   NADH(2-) + 3-ammonio-2-oxopropyl phosphate(1-) + CO(2) <-> 4-(phosphonooxy)-L-threonine + NAD(+)  (intracellular)
   Genes: MetaCyc_GJWP_57_MONOMER or MetaCyc_GJWP_712_MONOMER
   KEGG R05837

651. MNXR61473_i, EC 1.8.1.4
   H(+) + NADH(2-) + a [lipoyl-carrier protein] N6-lipoyl-L-lysine <-> a [lipoyl-carrier protein] N6-dihydrolipoyl-L-lysine + NAD(+)  (intracellular)
   Genes: MetaCyc_GJWP_128_MONOMER or MetaCyc_GJWP_4509_MONOMER

652. galactitol-1-phosphate:NAD+ oxidoreductase (MNXR9751_i), EC 1.1.1.251
   H(+) + NADH(2-) + L-tagatofuranose 6-phosphate(2-) <-> galactitol 1-phosphate + NAD(+)  (intracellular)
   Genes: MetaCyc_GJWP_2229_MONOMER
   KEGG R05147

653. Dihydrolipoamide:NAD+ oxidoreductase (MNXR55548_i), EC 1.8.1.4
   H(+) + NADH(2-) + lipoamide <-> (R)-dihydrolipoamide + NAD(+)  (intracellular)
   Genes: MetaCyc_GJWP_128_MONOMER or MetaCyc_GJWP_4509_MONOMER
   KEGG R01698

654. RXN-13408
   (S)-malate + NAD(+) <-> H(+) + oxaloacetate + NADH(2-)  (intracellular)
   Genes: MetaCyc_GJWP_3602_MONOMER

655. MNXR22914_i, EC 1.1.1.1
   H(+) + NADH(2-) + 3-methylthiopropanal <-> 3-methylthiopropanol + NAD(+)  (intracellular)
   Genes: MetaCyc_GJWP_351_MONOMER or MetaCyc_GJWP_710_MONOMER or MetaCyc_GJWP_1574_MONOMER or MetaCyc_GJWP_3992_MONOMER or MetaCyc_GJWP_4648_MONOMER

656. MNXR22908_i, EC 1.1.1.1
   H(+) + NADH(2-) + 2-methylbutanal <-> 2-methylbutan-1-ol + NAD(+)  (intracellular)
   Genes: MetaCyc_GJWP_351_MONOMER or MetaCyc_GJWP_710_MONOMER or MetaCyc_GJWP_1574_MONOMER or MetaCyc_GJWP_3992_MONOMER or MetaCyc_GJWP_4648_MONOMER

657. MNXR4977_i, EC 1.1.1.58
   H(+) + NADH(2-) + D-tagaturonate <-> D-altronate + NAD(+)  (intracellular)
   Genes: MetaCyc_GJWP_1599_MONOMER

658. 3-Methylbutanol:NAD(P) oxidoreductase (MNXR16261_i), EC 1.1.1.1, 1.1.1.265
   H(+) + NADH(2-) + 3-methylbutanal <-> isoamylol + NAD(+)  (intracellular)
   Genes: MetaCyc_GJWP_351_MONOMER or MetaCyc_GJWP_710_MONOMER or MetaCyc_GJWP_1574_MONOMER or MetaCyc_GJWP_3992_MONOMER or MetaCyc_GJWP_4648_MONOMER
   KEGG R05685

659. NADH:trimethylamine-N-oxide oxidoreductase (MNXR7315_i), EC 1.6.6.9, 1.7.2.3
   H2O + trimethylamine + NAD(+) <-> 2 H(+) + NADH(2-) + trimethylamine N-oxide  (intracellular)
   Genes: MetaCyc_GJWP_1014_MONOMER or MetaCyc_GJWP_1927_MONOMER
   KEGG R02559

660. MNXR9877_i, EC 3.6.1.18, 3.6.1.22, 3.6.1.9
   2 H(+) + AMP + NMNH <-> NADH(2-) + H2O  (intracellular)
   Genes: MetaCyc_GJWP_4434_MONOMER

661. MNXR22693_i, EC 1.1.1.-
   H(+) + NADH(2-) + indole-3-glyoxal <-> indole-3-ketol + NAD(+)  (intracellular)
   Genes: MetaCyc_GJWP_351_MONOMER or MetaCyc_GJWP_710_MONOMER or MetaCyc_GJWP_1574_MONOMER or MetaCyc_GJWP_3992_MONOMER or MetaCyc_GJWP_4648_MONOMER

662. MNXR61938_i, EC 6.5.1.2
   DNA + NAD(+) + (deoxynucleotides)(m) <-> AMP + beta-nicotinamide D-ribonucleotide + (deoxynucleotides)(m)  (intracellular)
   Genes: MetaCyc_GJWP_2595_MONOMER

663. MNXR22689_i, EC 1.1.1.1
   H(+) + NADH(2-) + 3-indoleglycolaldehyde <-> NAD(+) + indole-3-glycol  (intracellular)
   Genes: MetaCyc_GJWP_351_MONOMER or MetaCyc_GJWP_710_MONOMER or MetaCyc_GJWP_1574_MONOMER or MetaCyc_GJWP_3992_MONOMER or MetaCyc_GJWP_4648_MONOMER

664. MNXR61478_i, EC 2.3.3.5
   H2O + oxaloacetate + propanoyl-CoA <-> H(+) + CoA + (2S,3S)-2-methylcitrate(3-)  (intracellular)
   Genes: MetaCyc_GJWP_340_MONOMER

665. MNXR33677_i, EC 4.2.1.79
   (Z)-but-2-ene-1,2,3-tricarboxylate + H2O <-> (2S,3S)-2-methylcitrate(3-)  (intracellular)
   Genes: MetaCyc_GJWP_341_MONOMER

666. MNXR62071_i, EC 2.7.7.19
   ATP + messenger RNA <-> diphosphate(3-) + messenger RNA  (intracellular)
   Genes: MetaCyc_GJWP_155_MONOMER

667. MNXR20777_i, EC 6.5.1.4
   diphosphate(3-) + Cyclic-Phosphate-Terminated-RNAs + AMP <-> 3-Prime-Phosphate-Terminated-RNAs + ATP  (intracellular)
   Genes: MetaCyc_GJWP_3792_MONOMER

668. MNXR63853_i
   polynucleotide <-> tRNA containing 5,6-dihydrouridine  (intracellular)
   Genes: MetaCyc_GJWP_2278_MONOMER or MetaCyc_GJWP_3635_MONOMER or MetaCyc_GJWP_4494_MONOMER

669. MNXR61873_i, EC 3.1.1.29
   H2O + N-substituted aminoacyl-tRNA <-> an N-substituted amino acid + polynucleotide  (intracellular)
   Genes: MetaCyc_GJWP_1273_MONOMER

670. Phosphoprotein phosphohydrolase (MNXR59120_i), EC 3.1.3.16
   H2O + a phosphoprotein <-> protein polypeptide chain + phosphate  (intracellular)
   Genes: MetaCyc_GJWP_1889_MONOMER or MetaCyc_GJWP_2878_MONOMER or MetaCyc_GJWP_2989_MONOMER
   KEGG R00164

671. ATP:protein phosphotransferase (MNXR59119_i), EC 2.7.1.13, 2.7.11.1, 2.7.11.10, 2.7.11.11, 2.7.11.12, 2.7.11.13, 2.7.11.17, 2.7.11.21, 2.7.11.22, 2.7.11.24, 2.7.11.25, 2.7.11.30, 2.7.11.8, 2.7.11.9, 2.7.12.1, 2.7.12.2
   ATP + protein polypeptide chain <-> a phosphoprotein + ADP  (intracellular)
   Genes: MetaCyc_GJWP_4290_MONOMER
   KEGG R00162

672. S-adenosyl-L-methionine:(E)-prop-1-ene-1,2,3-tricarboxylate 2'-O-methyltransferase (MNXR441_i), EC 2.1.1.144
   trans-aconitate(3-) + S-adenosyl-L-methionine <-> S-adenosyl-L-homocysteine + (2E)-3-(methoxycarbonyl)pent-2-enedioate(2-)  (intracellular)
   Genes: MetaCyc_GJWP_1597_MONOMER
   KEGG R05763

673. MNXR57399_i, EC 2.1.1.189
   H(+) + 5-methyluracil747 in 23S rRNA + S-adenosyl-L-homocysteine <-> uracil747 in 23S rRNA + S-adenosyl-L-methionine  (intracellular)
   Genes: MetaCyc_GJWP_3037_MONOMER

674. MNXR35271_i, EC 2.1.1.64
   H(+) + S-adenosyl-L-homocysteine + ubiquinol-9 <-> S-adenosyl-L-methionine + 3-demethylubiquinol-9  (intracellular)
   Genes: MetaCyc_GJWP_2372_MONOMER

675. MNXR61828_i, EC 2.5.1.57
   H2O + phosphoenolpyruvate + an N-acyl-D-mannosamine 6-phosphate <-> N-acylneuraminate 9-phosphate + phosphate  (intracellular)
   Genes: MetaCyc_GJWP_3317_MONOMER

676. MNXR22478_i, EC 3.2.1.1
   starch + H2O <-> a large-branched glucan  (intracellular)
   Genes: MetaCyc_GJWP_1980_MONOMER or MetaCyc_GJWP_3976_MONOMER

677. MNXR61970_i, EC 2.4.1.18
   alpha-D-glucose <-> glycogen  (intracellular)
   Genes: MetaCyc_GJWP_3814_MONOMER

678. MNXR22897_i, EC 2.4.1.18
   glycogen <-> a glucosylated glycogenin  (intracellular)
   Genes: MetaCyc_GJWP_3814_MONOMER

679. MNXR37145_i, EC 2.4.1.1
   alpha-maltotetraose + alpha-D-glucose 1-phosphate(2-) <-> glycogen + phosphate  (intracellular)
   Genes: MetaCyc_GJWP_3790_MONOMER or MetaCyc_GJWP_3810_MONOMER

680. MNXR61973_i, EC 2.4.1.1
   limit dextrin + alpha-D-glucose 1-phosphate(2-) <-> glycogen + phosphate  (intracellular)
   Genes: MetaCyc_GJWP_3790_MONOMER or MetaCyc_GJWP_3810_MONOMER

681. MNXR61972_i, EC 2.4.1.21
   ADP + alpha-D-glucose <-> ADP-D-glucose + alpha-D-glucose  (intracellular)
   Genes: MetaCyc_GJWP_3811_MONOMER

682. MNXR61869_i, EC 3.2.1.1
   H2O + alpha-D-glucose <-> alpha-maltopentaose + alpha-D-glucose  (intracellular)
   Genes: MetaCyc_GJWP_1980_MONOMER or MetaCyc_GJWP_3976_MONOMER

683. MNXR61734_i, EC 3.2.1.1, 3.2.1.98
   H2O + alpha-D-glucose <-> alpha-maltohexaose + alpha-D-glucose  (intracellular)
   Genes: MetaCyc_GJWP_1980_MONOMER or MetaCyc_GJWP_3976_MONOMER

684. MNXR39737_i, EC 2.4.1.1
   alpha-maltotriose + alpha-D-glucose 1-phosphate(2-) <-> alpha-maltotetraose + phosphate  (intracellular)
   Genes: MetaCyc_GJWP_3790_MONOMER or MetaCyc_GJWP_3810_MONOMER

685. MNXR63884_i, EC 3.2.1.33
   H2O + limit dextrin <-> alpha-maltotetraose + a debranched limit dextrin  (intracellular)
   Genes: MetaCyc_GJWP_3813_MONOMER

686. MNXR37839_i, EC 2.4.1.1
   alpha-D-glucose 1-phosphate(2-) <-> a debranched limit dextrin + phosphate  (intracellular)
   Genes: MetaCyc_GJWP_3790_MONOMER or MetaCyc_GJWP_3810_MONOMER

687. MNXR37629_i, EC 2.4.1.1
   a long-linear glucan + phosphate <-> a long-linear glucan + alpha-D-glucose 1-phosphate(2-)  (intracellular)
   Genes: MetaCyc_GJWP_3790_MONOMER or MetaCyc_GJWP_3810_MONOMER

688. MNXR37560_i, EC 2.4.1.1
   a linear malto-oligosaccharide + phosphate <-> a linear malto-oligosaccharide + alpha-D-glucose 1-phosphate(2-)  (intracellular)
   Genes: MetaCyc_GJWP_3790_MONOMER or MetaCyc_GJWP_3810_MONOMER

689. MNXR62547_i, EC 3.2.1.22
   A + alpha-D-galactose <-> H2O + alpha-D-galactoside  (intracellular)
   Genes: MetaCyc_GJWP_4590_MONOMER

690. MNXR21524_i, EC 3.2.1.22
   stachyose + H2O <-> alpha-D-galactose + raffinose  (intracellular)
   Genes: MetaCyc_GJWP_4590_MONOMER

691. MNXR20373_i, EC 2.7.1.6
   H(+) + alpha-D-galactose 1-phosphate(2-) + ADP <-> ATP + alpha-D-galactose  (intracellular)
   Genes: MetaCyc_GJWP_778_MONOMER

692. MNXR61647_i, EC 3.1.21.7
   H2O + DNA <-> a 5'-phospho terminated DNA + a 3'-hydroxy terminated DNA  (intracellular)
   Genes: MetaCyc_GJWP_5020_MONOMER or MetaCyc_GJWP_4436_MONOMER

693. MNXR36856_i, EC 3.1.21.3
   ATP + DNA <-> ADP + a double stranded DNA with 5'-terminal phosphate + phosphate  (intracellular)
   Genes: MetaCyc_GJWP_4929_MONOMER

694. MNXR61738_i, EC 3.2.2.21
   DNA + an alkylated nucleobase <-> an alkylated DNA + H2O  (intracellular)
   Genes: MetaCyc_GJWP_2159_MONOMER

695. 3.2.2.20-RXN (_3.2.2.20-RXN)
   a DNA with alkylated adenine + H2O <-> DNA + 3-methyladenine  (intracellular)
   Genes: MetaCyc_GJWP_3954_MONOMER

696. MNXR24216_i, EC 3.2.2.20
   3-methyladenine + a DNA containing a purinic site <-> a DNA with alkylated adenine + H2O  (intracellular)
   Genes: MetaCyc_GJWP_3954_MONOMER

697. MNXR24313_i, EC 3.1.26.12
   a polycistronic tRNA precursor <-> a tRNA precursor with a 5' extension and a short 3' extension + a polycistronic tRNA precursor  (intracellular)
   Genes: MetaCyc_GJWP_1699_MONOMER or MetaCyc_GJWP_2410_MONOMER or MetaCyc_GJWP_3612_MONOMER

698. MNXR24306_i, EC 3.1.26.12
   a polycistronic tRNA precursor <-> a polycistronic tRNA precursor + a tRNA precursor with a 5' extension and a long 3' trailer  (intracellular)
   Genes: MetaCyc_GJWP_1699_MONOMER or MetaCyc_GJWP_2410_MONOMER or MetaCyc_GJWP_3612_MONOMER

699. Sugar-phosphate phosphohydrolase (MNXR59188_i), EC 3.1.3.23
   H2O + sugar phosphate <-> sucrose + phosphate  (intracellular)
   Genes: MetaCyc_GJWP_4105_MONOMER or MetaCyc_GJWP_4237_MONOMER
   KEGG R00804

700. MNXR62024_i, EC 1.3.8.-
   H(+) + isobutyryl-CoA + FAD <-> H(+) + FADH2 + methylacrylyl-CoA  (intracellular)

701. MNXR62029_i, EC 4.2.1.17
   H2O + methylacrylyl-CoA <-> 3-hydroxy-2-methylpropanoyl-CoA(4-)  (intracellular)
   Genes: MetaCyc_GJWP_4499_MONOMER or MetaCyc_GJWP_4761_MONOMER

702. 3-Hydroxy-2-methylpropanoyl-CoA hydrolase (MNXR5724_i), EC 3.1.2.4
   H(+) + CoA + 3-hydroxy-2-isobutyrate <-> 3-hydroxy-2-methylpropanoyl-CoA(4-) + H2O  (intracellular)
   KEGG R03352

703. MNXR20332_i, EC 5.3.3.8
   a cis-3-enoyl-CoA <-> a trans-2-enoyl-CoA  (intracellular)
   Genes: MetaCyc_GJWP_4277_MONOMER

704. MNXR1047_i, EC 1.11.1.6
   2 H2O + acetaldehyde <-> hydrogen peroxide + ethanol  (intracellular)
   Genes: MetaCyc_GJWP_1783_MONOMER or MetaCyc_GJWP_4375_MONOMER

705. MNXR23435_i, EC 3.1.3.1
   ethanol + phosphate <-> ethyl phosphate(2-) + H2O  (intracellular)
   Genes: MetaCyc_GJWP_372_MONOMER

706. O3-Acetyl-L-serine acetate-lyase (adding hydrogen sulfide) (MNXR15376_i), EC 2.5.1.47
   2 H(+) + acetate + L-selenocysteine zwitterion <-> H(+) + O-acetyl-L-serine zwitterion + hydrogen selenide  (intracellular)
   Genes: MetaCyc_GJWP_2598_MONOMER or MetaCyc_GJWP_2604_MONOMER
   KEGG R03601

707. R02508 (MNXR15065_i), EC 2.5.1.48
   H(+) + succinate(2-) + cystathionine <-> L-cysteine zwitterion + O-succinyl-L-homoserinate(1-)  (intracellular)
   Genes: ECS88_4390
   KEGG R02508

708. MNXR21031_i
   (5-hydroxyindol-3-yl)acetaldehyde + L-cysteine zwitterion <-> 5-hydroxyindole thiazolidine carboxylate + H2O  (intracellular)

709. MNXR62633_i, EC 2.8.1.7
   H(+) + L-cysteine zwitterion + a sulfur acceptor <-> L-alanine zwitterion + S-sulfanyl-[acceptor]  (intracellular)
   Genes: MetaCyc_GJWP_2698_MONOMER

710. MNXR24150_i, EC 4.4.1.-
   H2O + 3-sulfino-L-alanine <-> L-alanine zwitterion + HSO(3)(-)  (intracellular)
   Genes: MetaCyc_GJWP_3064_MONOMER

711. MNXR23192_i
   H(+) + HSO(3)(-) <-> HSO(3)(-)  (intracellular)

712. MNXR56782_i, EC 1.11.1.11
   2 H2O + 2 Ascorbate radical <-> 2 H(+) + 2 ascorbate + hydrogen peroxide  (intracellular)

713. MNXR57496_i, EC 1.11.1.11
   H(+) + ascorbate + L-dehydroascorbate <-> 2 Ascorbate radical  (intracellular)

714. MNXR22154_i, EC 1.11.1.11
   H(+) + 2 ascorbate + hydrogen peroxide <-> ascorbate + 2 H2O + L-dehydroascorbate  (intracellular)

715. MNXR57101_i, EC 2.7.6.2
   H(+) + AMP + Thiamine diphosphate <-> ATP + thiamine(1+)  (intracellular)

716. MNXR5103_i, EC 2.7.1.89
   H(+) + thiamine(1+) monophosphate(2-) + ADP <-> ATP + thiamine(1+)  (intracellular)
   Genes: MetaCyc_GJWP_1120_MONOMER

717. MNXR5047_i, EC 3.1.3.2
   H2O + thiamine(1+) monophosphate(2-) <-> thiamine(1+) + phosphate  (intracellular)
   Genes: MetaCyc_GJWP_4517_MONOMER

718. MNXR64188_i, EC 6.2.1.4
   H(+) + CoA + succinate(2-) + GTP <-> GDP(2-) + phosphate + succinyl-CoA  (intracellular)
   Genes: MetaCyc_GJWP_4511_MONOMER

719. MNXR64187_i, EC 6.2.1.5
   ADP + phosphate + succinyl-CoA <-> CoA + succinate(2-) + ATP  (intracellular)
   Genes: MetaCyc_GJWP_750_MONOMER or MetaCyc_GJWP_751_MONOMER or MetaCyc_GJWP_4510_MONOMER

720. MNXR64155_i, EC 2.8.3.5
   acetoacetate + succinyl-CoA <-> succinate(2-) + acetoacetyl-CoA  (intracellular)

721. MNXR61879_i, EC 2.3.1.109
   H(+) + CoA + N(2)-(3-carboxylatopropionyl)-L-arginine(1-) <-> L-argininium(1+) + succinyl-CoA  (intracellular)
   Genes: MetaCyc_GJWP_1798_MONOMER

722. MNXR64196_i, EC 2.3.1.117
   H2O + (S)-2,3,4,5-tetrahydrodipicolinate(2-) + succinyl-CoA <-> CoA + L-2-succinylamino-6-oxoheptanedioate(3-)  (intracellular)
   Genes: MetaCyc_GJWP_176_MONOMER

723. MNXR63343_i, EC 2.3.1.109
   H(+) + N(2)-succinyl-L-ornithinate(1-) + CoA <-> L-ornithinium(1+) + succinyl-CoA  (intracellular)
   Genes: MetaCyc_GJWP_1798_MONOMER

724. MNXR55552_i, EC 2.7.6.5
   H(+) + guanosine 3',5'-bis(diphosphate) + AMP <-> ATP + GDP(2-)  (intracellular)
   Genes: MetaCyc_GJWP_3036_MONOMER or MetaCyc_GJWP_4050_MONOMER

725. Itaconate:CoA ligase (GDP-forming) (MNXR55661_i), EC 6.2.1.4
   H(+) + CoA + itaconate(2-) + GTP <-> itaconyl-CoA(5-) + GDP(2-) + phosphate  (intracellular)
   Genes: MetaCyc_GJWP_4511_MONOMER
   KEGG R02405

726. MNXR63988_i, EC 1.17.4.-
   H2O + dGDP + an oxidized NrdH glutaredoxin-like protein <-> GDP(2-) + a reduced NrdH glutaredoxin-like protein  (intracellular)
   Genes: MetaCyc_GJWP_2925_MONOMER

727. MNXR63987_i, EC 1.17.4.-
   H2O + dADP + an oxidized NrdH glutaredoxin-like protein <-> ADP + a reduced NrdH glutaredoxin-like protein  (intracellular)
   Genes: MetaCyc_GJWP_2925_MONOMER

728. MNXR62119_i, EC 1.17.4.-
   CDP + an oxidized NrdH glutaredoxin-like protein <-> H2O + dCDP + a reduced NrdH glutaredoxin-like protein  (intracellular)
   Genes: MetaCyc_GJWP_2925_MONOMER

729. MNXR63986_i, EC 1.17.4.-
   UDP + a reduced NrdH glutaredoxin-like protein <-> H2O + dUDP + an oxidized NrdH glutaredoxin-like protein  (intracellular)
   Genes: MetaCyc_GJWP_2925_MONOMER

730. MNXR61606_i, EC 2.6.1.57
   2-oxoglutarate + aromatic amino acid <-> L-glutamate + an aromatic oxo-acid  (intracellular)
   Genes: MetaCyc_GJWP_4506_MONOMER

731. MNXR38010_i, EC 6.3.2.-
   ATP + alpha-N-peptidyl-L-glutamate + L-glutamate <-> a [protein] α-L-glu-α-L-glu + ADP + phosphate  (intracellular)
   Genes: MetaCyc_GJWP_875_MONOMER

732. MNXR61965_i, EC 5.3.1.12
   keto-D-fructuronate <-> D-glucuronate  (intracellular)
   Genes: MetaCyc_GJWP_3475_MONOMER

733. MNXR61487_i, EC 2.1.1.63
   a DNA containing 6-O-methylguanine + peptidyl-cysteine <-> DNA (without 6-O-methylguanine) + a protein-S-methyl-L-cysteine  (intracellular)
   Genes: MetaCyc_GJWP_1479_MONOMER or MetaCyc_GJWP_2353_MONOMER

734. MNXR62064_i, EC 2.7.8.20
   an MDO-6-(glycerophospho)-D-glucose + 1,2-diacyl-sn-glycerol <-> an MDO-O-glucose + sn-glycerol 3-phosphate(2-)  (intracellular)
   Genes: MetaCyc_GJWP_4943_MONOMER

735. MNXR63889_i
   H(+) + ADP + 3-(3-sn-phosphatidyl)-sn-glycerol 1-phosphate <-> ATP + sn-glycerol 3-phosphate(2-)  (intracellular)
   Genes: MetaCyc_GJWP_2227_MONOMER

736. MNXR63856_i
   sn-glycerol 1-phosphate(2-) + a diacylglycerol prolipoprotein <-> a prolipoprotein + sn-glycerol 3-phosphate(2-)  (intracellular)
   Genes: MetaCyc_GJWP_3110_MONOMER

737. MNXR61799_i, EC 3.4.23.36
   a prolipoprotein + H2O <-> a cleaved lipoprotein signal peptide + lipoprotein  (intracellular)
   Genes: MetaCyc_GJWP_27_MONOMER

738. MNXR55516_i, EC 1.1.5.3, 1.1.99.5
   Ubiquinone-8 + sn-glycerol 3-phosphate(2-) <-> ubiquinol-8 + glycerone phosphate  (intracellular)
   Genes: MetaCyc_GJWP_2380_MONOMER or MetaCyc_GJWP_2382_MONOMER or MetaCyc_GJWP_3799_MONOMER

739. MNXR444_i, EC 4.2.1.3
   H2O + cis-aconitate(3-) <-> D-threo-isocitrate(3-)  (intracellular)
   Genes: MetaCyc_GJWP_130_MONOMER or MetaCyc_GJWP_1420_MONOMER

740. MNXR37936_i, EC 5.1.3.-
   beta-D-fructofuranose 6-phosphate(2-) <-> D-allulose-6-phosphate  (intracellular)
   Genes: MetaCyc_GJWP_4556_MONOMER

741. MNXR24157_i, EC 5.3.1.-
   D-allose-6-phosphate <-> D-allulose-6-phosphate  (intracellular)
   Genes: MetaCyc_GJWP_4562_MONOMER

742. citrate hydroxymutase (MNXR30608_i), EC 4.2.1.3
   isocitrate(3-) <-> citrate  (intracellular)
   Genes: ECS88_0127 or ECS88_0788 or ECS88_1416
   KEGG R01324

743. MNXR62766_i, EC 6.3.2.38
   2 H(+) + N(2)-citryl-N(6)-acetyl-N(6)-hydroxylysine + 2 ADP + 2 phosphate <-> citrate + H2O + N(6)-acetyl-N(6)-hydroxy-L-lysine zwitterion + 2 ATP  (intracellular)
   Genes: MetaCyc_GJWP_5058_MONOMER

744. MNXR62767_i, EC 6.3.2.39
   H2O + N(6)-acetyl-N(6)-hydroxy-L-lysine zwitterion + 2 ATP + N(2)-citryl-N(6)-acetyl-N(6)-hydroxylysine <-> 2 H(+) + aerobactin + 2 ADP + 2 phosphate  (intracellular)
   Genes: MetaCyc_GJWP_5056_MONOMER

745. 3-isopropylmalate dehydratase (MNXR6217_i), EC 4.2.1.33
   (2S)-2-isopropylmalate(2-) <-> (2R,3S)-3-isopropylmalate(2-)  (intracellular)
   Genes: ECS88_0077 or ECS88_0076 or MetaCyc_GJWP_78_MONOMER or MetaCyc_GJWP_79_MONOMER
   KEGG R10170

746. MNXR63865_i, EC 3.4.23.51
   a C terminal 32 aminoacid peptide + a large subunit of hydrogenase 3 <-> a precursor of large subunit of hydrogenase 3 + H2O  (intracellular)
   Genes: MetaCyc_GJWP_2971_MONOMER

747. MNXR56429_i, EC 3.1.3.3
   H(+) + serine zwitterion + phosphate <-> H(+) + O-phosphonatooxyserine(2-) + H2O  (intracellular)
   Genes: MetaCyc_GJWP_5030_MONOMER

748. MNXR9339_i, EC 3.1.3.73
   H2O + adenosylcobalamin 5'-phosphate <-> adenosylcobalamin + phosphate  (intracellular)
   Genes: MetaCyc_GJWP_671_MONOMER